One subsystem of 144 (SBRG/bigg_models), a genome-scale metabolic model of an organism or community that the file does not name: 15 reactions and 10 genes.

1. Murein polymerizing transglycosylase
   2 Undecaprenyl-diphospho-N-acetylmuramoyl-(N-acetylglucosamine)-L-ala-D-glu-meso-2,6-diaminopimeloyl-D-ala-D-ala [cytosol] => 2 H+ [cytosol] + two linked disacharide pentapeptide murein units (uncrosslinked, middle of chain) [periplasm] + 2 Undecaprenyl diphosphate [cytosol]
   Genes: (ECS88_3782 and ECS88_1083) or (ECS88_0159 and ECS88_1083) or (ECS88_1083 and ECS88_2695)

2. Murein crosslinking transpeptidase 1A:(A2pm->D-ala) (periplasm)
   two linked disacharide pentapeptide murein units (uncrosslinked, middle of chain) => D-Alanine + two disacharide linked murein units, pentapeptide crosslinked tetrapeptide (A2pm->D-ala) (middle of chain)  (periplasm)
   Genes: ECS88_0087 or ECS88_0677 or ECS88_0159 or ECS88_3782

3. Murein D,D-carboxypeptidase (murein5px4p) (periplasm), EC 3.4.16.4
   two disacharide linked murein units, pentapeptide crosslinked tetrapeptide (A2pm->D-ala) (middle of chain) + H2O => two disacharide linked murein units, tetrapeptide corsslinked tetrapeptide (A2pm->D-ala) (middle of chain) + D-Alanine  (periplasm)
   Genes: ECS88_0673 or ECS88_3564 or ECS88_0856 or ECS88_2109

4. Murein L,D-carboxypeptidase (murein5px4p) (periplasm), EC 3.4.17.13
   two disacharide linked murein units, pentapeptide crosslinked tetrapeptide (A2pm->D-ala) (middle of chain) + H2O => two disacharide linked murein units, tripeptide crosslinked tetrapeptide (A2pm->D-ala) (middle of chain) + D-Alanyl-D-alanine  (periplasm)

5. Murein crosslinking transpeptidase 1B:(A2pm->A2pm) (periplasm)
   two linked disacharide pentapeptide murein units (uncrosslinked, middle of chain) => two disacharide linked murein units, pentapeptide corsslinked tripeptide (A2pm->A2pm) (middle of chain) + D-Alanyl-D-alanine  (periplasm)
   Genes: ECS88_0159 or ECS88_3782

6. Murein L,D-carboxypeptidase (murein5px3p) (periplasm), EC 3.4.17.13
   H2O + two disacharide linked murein units, pentapeptide corsslinked tripeptide (A2pm->A2pm) (middle of chain) => two disacharide linked murein units, tripeptide crosslinked tripeptide (A2pm->A2pm) (middle of chain) + D-Alanyl-D-alanine  (periplasm)

7. Murein D,D-carboxypeptidase (murein5p5p) (periplasm), EC 3.4.16.4
   two linked disacharide pentapeptide murein units (uncrosslinked, middle of chain) + H2O => D-Alanine + two linked disacharide pentapeptide and tetrapeptide murein units (uncrosslinked, middle of chain)  (periplasm)
   Genes: ECS88_0673 or ECS88_3564 or ECS88_0856 or ECS88_2109

8. Murein D,D-carboxypeptidase (murein5p4p) (periplasm), EC 3.4.16.4
   H2O + two linked disacharide pentapeptide and tetrapeptide murein units (uncrosslinked, middle of chain) => D-Alanine + two linked disacharide tetrapeptide murein units (uncrosslinked, middle of chain)  (periplasm)
   Genes: ECS88_0673 or ECS88_3564 or ECS88_0856 or ECS88_2109

9. Murein L,D-carboxypeptidase (murein4p4p) (periplasm), EC 3.4.17.13
   H2O + two linked disacharide tetrapeptide murein units (uncrosslinked, middle of chain) => D-Alanine + two linked disacharide tetrapeptide and tripeptide murein units (uncrosslinked, middle of chain)  (periplasm)

10. Murein L,D-carboxypeptidase (murein4p3p) (periplasm), EC 3.4.17.13
   H2O + two linked disacharide tetrapeptide and tripeptide murein units (uncrosslinked, middle of chain) => D-Alanine + two linked disacharide tripeptide murein units (uncrosslinked, middle of chain)  (periplasm)

11. Murein L,D-carboxypeptidase (murein5p5p) (periplasm), EC 3.4.17.13
   two linked disacharide pentapeptide murein units (uncrosslinked, middle of chain) + H2O => D-Alanyl-D-alanine + two linked disacharide pentapeptide and tripeptide murein units (uncrosslinked, middle of chain)  (periplasm)

12. Murein D,D-carboxypeptidase (murein5p3p) (periplasm), EC 3.4.16.4
   H2O + two linked disacharide pentapeptide and tripeptide murein units (uncrosslinked, middle of chain) => D-Alanine + two linked disacharide tetrapeptide and tripeptide murein units (uncrosslinked, middle of chain)  (periplasm)
   Genes: ECS88_0673 or ECS88_3564 or ECS88_0856 or ECS88_2109

13. Murein polymerizing transglycosylase 2 (three linked units)
   Undecaprenyl-diphospho-N-acetylmuramoyl-(N-acetylglucosamine)-L-ala-D-glu-meso-2,6-diaminopimeloyl-D-ala-D-ala [cytosol] + two linked disacharide pentapeptide murein units (uncrosslinked, middle of chain) [periplasm] => H+ [cytosol] + three linked disacharide pentapeptide murein units (uncrosslinked, middle of chain) [periplasm] + Undecaprenyl diphosphate [cytosol]
   Genes: (ECS88_3782 and ECS88_1083) or (ECS88_0159 and ECS88_1083) or (ECS88_1083 and ECS88_2695)

14. Murein crosslinking transpeptidase 1A:(A2pm->D-ala) (periplasm)
   three linked disacharide pentapeptide murein units (uncrosslinked, middle of chain) => three disacharide linked murein units (pentapeptide crosslinked tetrapeptide (A2pm->D-ala) tetrapeptide corsslinked tetrapeptide (A2pm->D-ala)) (middle of chain) + 2 D-Alanine  (periplasm)
   Genes: ECS88_0087 or ECS88_0677 or ECS88_3782 or ECS88_0159

15. Murein D,D-carboxypeptidase (murein5px4px4p) (periplasm), EC 3.4.16.4
   H2O + three disacharide linked murein units (pentapeptide crosslinked tetrapeptide (A2pm->D-ala) tetrapeptide corsslinked tetrapeptide (A2pm->D-ala)) (middle of chain) => D-Alanine + three disacharide linked murein units (tetrapeptide crosslinked tetrapeptide (A2pm->D-ala) & tetrapeptide corsslinked tetrapeptide (A2pm->D-ala)) (middle of chain)  (periplasm)
   Genes: ECS88_0673 or ECS88_3564 or ECS88_0856 or ECS88_2109

Genes: ECS88_0087, ECS88_0677, ECS88_0159, ECS88_3782, ECS88_0673, ECS88_3564, ECS88_0856, ECS88_2109, ECS88_1083, ECS88_2695

Subsystem: Murein Biosynthesis